One subsystem of NP_bin_15_pep (JianfengLiu1/Biohydrogen_GEMs_iMeta), a genome-scale metabolic model of an organism or community that the file does not name: 5 reactions and 3 genes.
The model file names no subsystems; reactions are grouped by the subsystem or pathway that their identifiers have in BiGG, VMH, KEGG or MetaCyc, so a group may be only a fragment of its pathway.

reaction | equation | compartment | EC | gene rule | PMID
Malic enzyme (NAD) | L-Malate + NAD+ => CO2 + NADH + Pyruvate | cytosol | 1.1.1.38, 1.1.1.39 | NP_bin_15_GM001711 | -
Malic enzyme (NADP) | L-Malate + NADP+ => CO2 + NADPH + Pyruvate | cytosol | 1.1.1.40 | NP_bin_15_GM001711 | -
Inorganic diphosphatase | H2O + Diphosphate => H+ + 2 Phosphate | cytosol | 3.6.1.1 | NP_bin_15_GM001751 | -
Inorganic triphosphatase | H2O + Inorganic triphosphate => H+ + Phosphate + Diphosphate | cytosol | 3.6.1.25 | NP_bin_15_GM001751 | -
Phosphoenolpyruvate carboxykinase | ATP + Oxaloacetate => ADP + CO2 + Phosphoenolpyruvate | cytosol | 4.1.1.49 | NP_bin_15_GM001168 | -

Subsystem: Anaplerotic Reactions